A KEGG organism pathway
Organism: Helicobacter pylori UM299 (Prokaryotes > Bacteria > Campylobacterota > Helicobacter)
Derived from the reference map by orthology, which does not show that the pathway is active here.

## Reaction sequence 1
(1) GTP => Formamidopyrimidine nucleoside triphosphate. GTP + H2O <=> Formamidopyrimidine nucleoside triphosphate (R00428, EC 3.5.4.16). Catalysed by GTP cyclohydrolase IA: K749_00940; GTP cyclohydrolase I: K749_00775.
(2) Formamidopyrimidine nucleoside triphosphate => 2,5-Diaminopyrimidine nucleoside triphosphate. Formamidopyrimidine nucleoside triphosphate + H2O <=> 2,5-Diaminopyrimidine nucleoside triphosphate + Formate (R05046, EC 3.5.4.16). Catalysed by GTP cyclohydrolase IA: K749_00940; GTP cyclohydrolase I: K749_00775.
(3) 2,5-Diaminopyrimidine nucleoside triphosphate <=> 2,5-Diamino-6-(5'-triphosphoryl-3',4'-trihydroxy-2'-oxopentyl)-amino-4-oxopyrimidine (R05048, EC 3.5.4.16). Catalysed by GTP cyclohydrolase IA: K749_00940; GTP cyclohydrolase I: K749_00775.
(4) 2,5-Diamino-6-(5'-triphosphoryl-3',4'-trihydroxy-2'-oxopentyl)-amino-4-oxopyrimidine => 7,8-Dihydroneopterin 3'-triphosphate. 7,8-Dihydroneopterin 3'-triphosphate + H2O <=> 2,5-Diamino-6-(5'-triphosphoryl-3',4'-trihydroxy-2'-oxopentyl)-amino-4-oxopyrimidine (R04639, EC 3.5.4.16). Catalysed by GTP cyclohydrolase IA: K749_00940; GTP cyclohydrolase I: K749_00775.
(5) 7,8-Dihydroneopterin 3'-triphosphate => 6-Carboxy-5,6,7,8-tetrahydropterin. 7,8-Dihydroneopterin 3'-triphosphate + H2O <=> 6-Carboxy-5,6,7,8-tetrahydropterin + Acetaldehyde + Triphosphate (R09959, EC 4.1.2.50). Catalysed by 6-pyruvoyltetrahydropterin/6-carboxytetrahydropterin synthase: K749_00920.
(6) 6-Carboxy-5,6,7,8-tetrahydropterin => 7-Carboxy-7-carbaguanine. 6-Carboxy-5,6,7,8-tetrahydropterin <=> 7-Carboxy-7-carbaguanine + Ammonia (R10002, EC 4.3.99.3). Catalysed by 7-carboxy-7-deazaguanine synthase: K749_00915.
(7) 7-Carboxy-7-carbaguanine => 7-Cyano-7-carbaguanine. 2 ATP + Ammonia + 7-Carboxy-7-carbaguanine <=> 2 AMP + 2 Diphosphate + 7-Cyano-7-carbaguanine (R09978, EC 6.3.4.20). Catalysed by 7-cyano-7-deazaguanine synthase: K749_01915.
(8) 7-Cyano-7-carbaguanine => 7-Aminomethyl-7-carbaguanine. 7-Aminomethyl-7-carbaguanine + 2 NADP+ <=> 7-Cyano-7-carbaguanine + 2 NADPH + 2 H+ (R07605, EC 1.7.1.13). Catalysed by 7-cyano-7-deazaguanine reductase: K749_06895.

## Reaction sequence 2 (genes listed for only part of it)
(1) GTP => Formamidopyrimidine nucleoside triphosphate. Reaction R00428 (K749_00940, K749_00775), as in step 1 of reaction sequence 1.
(2) Formamidopyrimidine nucleoside triphosphate => 2,5-Diaminopyrimidine nucleoside triphosphate. Reaction R05046 (K749_00940, K749_00775), as in step 2 of reaction sequence 1.
(3) 2,5-Diaminopyrimidine nucleoside triphosphate => 2,5-Diamino-6-(5'-triphosphoryl-3',4'-trihydroxy-2'-oxopentyl)-amino-4-oxopyrimidine. Reaction R05048 (K749_00940, K749_00775), as in step 3 of reaction sequence 1.
(4) 2,5-Diamino-6-(5'-triphosphoryl-3',4'-trihydroxy-2'-oxopentyl)-amino-4-oxopyrimidine => 7,8-Dihydroneopterin 3'-triphosphate. Reaction R04639 (K749_00940, K749_00775), as in step 4 of reaction sequence 1.
(5) 7,8-Dihydroneopterin 3'-triphosphate => Dihydroneopterin phosphate. Reaction R04638. No gene is listed for this step.
(6) Dihydroneopterin phosphate => 7,8-Dihydroneopterin. Reaction R04621. No gene is listed for this step.
(7) 7,8-Dihydroneopterin => 6-(Hydroxymethyl)-7,8-dihydropterin. 7,8-Dihydroneopterin <=> Glycolaldehyde + 6-(Hydroxymethyl)-7,8-dihydropterin (R03504, EC 4.1.2.25). Catalysed by 7,8-dihydroneopterin aldolase/epimerase/oxygenase: K749_06390.
(8) 6-(Hydroxymethyl)-7,8-dihydropterin => 6-Hydroxymethyl-7,8-dihydropterin diphosphate. ATP + 6-(Hydroxymethyl)-7,8-dihydropterin <=> AMP + 6-Hydroxymethyl-7,8-dihydropterin diphosphate (R03503, EC 2.7.6.3). Catalysed by 2-amino-4-hydroxy-6-hydroxymethyldihydropteridine diphosphokinase: K749_03570.
(9) From the product of step 7: 6-(Hydroxymethyl)-7,8-dihydropterin => Dihydropteroate. 6-(Hydroxymethyl)-7,8-dihydropterin + 4-Aminobenzoate <=> Dihydropteroate + H2O (R03066, EC 2.5.1.15). Catalysed by dihydropteroate synthase: K749_07625.
(10) From the product of step 8: 6-Hydroxymethyl-7,8-dihydropterin diphosphate => Dihydropteroate. 6-Hydroxymethyl-7,8-dihydropterin diphosphate + 4-Aminobenzoate <=> Diphosphate + Dihydropteroate (R03067, EC 2.5.1.15). Catalysed by dihydropteroate synthase: K749_07625.
(11) Dihydropteroate => Dihydrofolate. ATP + Dihydropteroate + L-Glutamate <=> ADP + Orthophosphate + Dihydrofolate (R02237, EC 6.3.2.12, 6.3.2.17). Catalysed by dihydrofolate synthase / folylpolyglutamate synthase: K749_06055.
(12) Dihydrofolate <=> Tetrahydrofolate. Reaction R00936 or R00939. No gene is listed for this step.

## Further reactions
  GTP => 2,5-Diamino-6-(5-phospho-D-ribosylamino)pyrimidin-4(3H)-one. GTP + 4 H2O <=> Formate + 2,5-Diamino-6-(5-phospho-D-ribosylamino)pyrimidin-4(3H)-one + 2 Orthophosphate (R00425, EC 3.5.4.25). Catalysed by GTP cyclohydrolase II: K749_02855; 3,4-dihydroxy 2-butanone 4-phosphate synthase / GTP cyclohydrolase II: K749_02865.
  7,8-Dihydroneopterin 3'-triphosphate => 6-Pyruvoyltetrahydropterin. 7,8-Dihydroneopterin 3'-triphosphate <=> 6-Pyruvoyltetrahydropterin + Triphosphate (R04286, EC 4.2.3.12). Catalysed by 6-pyruvoyltetrahydropterin/6-carboxytetrahydropterin synthase: K749_00920.
  (8S)-3',8-Cyclo-7,8-dihydroguanosine 5'-triphosphate => Precursor Z. (8S)-3',8-Cyclo-7,8-dihydroguanosine 5'-triphosphate + H2O <=> Precursor Z + Diphosphate (R11372, EC 4.6.1.17). Catalysed by cyclic pyranopterin monophosphate synthase: K749_02835.
  Molybdopterin => Adenylated molybdopterin. ATP + Molybdopterin <=> Diphosphate + Adenylated molybdopterin (R09726, EC 2.7.7.75). Catalysed by molybdopterin adenylyltransferase: K749_02840.
  7,8-Dihydroneopterin => 7,8-Dihydroxanthopterin. 7,8-Dihydroneopterin + Oxygen <=> 7,8-Dihydroxanthopterin + Formate + Glycolaldehyde (R11037, EC 1.13.11.81). Catalysed by 7,8-dihydroneopterin aldolase/epimerase/oxygenase: K749_06390.
  7,8-Dihydroneopterin <=> 7,8-Dihydromonapterin (R11073, EC 5.1.99.8). Catalysed by 7,8-dihydroneopterin aldolase/epimerase/oxygenase: K749_06390.
  Tetrahydrofolate <=> THF-L-glutamate. ATP + Tetrahydrofolate + L-Glutamate <=> ADP + Orthophosphate + THF-L-glutamate (R00942, EC 6.3.2.17). Catalysed by dihydrofolate synthase / folylpolyglutamate synthase: K749_06055.
  Molybdoenzyme molybdenum cofactor => Guanylyl molybdenum cofactor. Molybdoenzyme molybdenum cofactor + GTP <=> Guanylyl molybdenum cofactor + Diphosphate (R11581, EC 2.7.7.77). Catalysed by molybdenum cofactor guanylyltransferase: K749_02690.
  Chorismate => 4-Amino-4-deoxychorismate. Chorismate + L-Glutamine <=> 4-Amino-4-deoxychorismate + L-Glutamate (R01716, EC 2.6.1.85). Catalysed by para-aminobenzoate synthetase / 4-amino-4-deoxychorismate lyase: K749_04180.
  4-Amino-4-deoxychorismate => 4-Aminobenzoate. 4-Amino-4-deoxychorismate <=> 4-Aminobenzoate + Pyruvate (R05553, EC 4.1.3.38). Catalysed by para-aminobenzoate synthetase / 4-amino-4-deoxychorismate lyase: K749_04180.
  THF-polyglutamate <=> THF-polyglutamate. ATP + THF-polyglutamate(n) + L-Glutamate <=> ADP + Orthophosphate + THF-polyglutamate(n+1) (R04241, EC 6.3.2.17). Catalysed by dihydrofolate synthase / folylpolyglutamate synthase: K749_06055.

The pathway described above: Folate biosynthesis - Helicobacter pylori UM299
KEGG pathway hpym00790
Class: Metabolism > Metabolism of cofactors and vitamins

## Modules complete in this genome
  PreQ1 biosynthesis, GTP => 7-Aminomethyl-7-deazaguanine (M00988)
